43997.0 (lanl/friendlyNets): Glyoxylate and dicarboxylate metabolism
Organism: Catonella morbi
5 reactions and 6 genes.
The model file names no subsystems; reactions are grouped by the subsystem or pathway that their identifiers have in BiGG, VMH, KEGG or MetaCyc, so a group may be only a fragment of its pathway.

1. (R)-Glycerate:NAD+ oxidoreductase (rxn01280_c0), EC 1.1.1.60
   NAD + Glycerate <-> Tartronate semialdehyde + NADH + H+  (cytosol)
   Genes: ESL02520.1

2. (R)-Glycerate:NADP+ oxidoreductase (rxn01281_c0), EC 1.1.1.60
   NADP + Glycerate <-> NADPH + H+ + Tartronate semialdehyde  (cytosol)
   Genes: ESL02520.1

3. (R,R)-tartrate hydro-lyase (oxaloacetate-forming) (rxn00245_c0), EC 4.2.1.32
   Tartrate -> H2O + Oxaloacetate  (cytosol)
   Genes: ESL02261.1 or ESL02262.1

4. 4-hydroxy-2-oxoglutarate glyoxylate-lyase (pyruvate-forming) (rxn00328_c0), EC 4.1.3.16, 4.1.3.42
   4-Hydroxy-2-oxoglutarate <-> Pyruvate + Glyoxalate  (cytosol)
   Genes: ESL02545.1 and ESL02545.1

5. 2-Phosphoglycolate phosphohydrolase (rxn00980_c0), EC 3.1.3.18
   2-Phosphoglycolate + H2O -> Glycolate + Phosphate  (cytosol)
   Genes: ESL04031.1 or ESL04619.1

Genes: ESL02520.1, ESL02261.1, ESL02262.1, ESL02545.1, ESL04031.1, ESL04619.1